SRR9220588.asm1 (Gibbons-Lab/2021_microbiome_course_data): Cell Envelope Biosynthesis, Cellulose Metabolism
Organism: an organism or community that the file does not name
3 reactions and 5 genes.
The model file names no subsystems; reactions are grouped by the subsystem or pathway that their identifiers have in BiGG, VMH, KEGG or MetaCyc, so a group may be only a fragment of its pathway.

- H2O [cytosol] + 4 UDPglucose [cytosol] -> Cellulose (n=4 repeating units) [periplasm] + 4 H+ [cytosol] + 4 UDP [cytosol]. Cellulose synthase  UDP forming, encoded by k141_279_10 and k141_279_12 and k141_279_13.
- Cellulose (n=4 repeating units) + H2O -> 2 Cellobiose in the periplasm. Endo 1 4 D glucanase cellolose, encoded by k141_279_11.
- Cellobiose + H2O -> 2 D-Glucose in the periplasm. Beta glucosidase  periplasmic, encoded by k141_73_17.

Genes: k141_73_17, k141_279_11, k141_279_10, k141_279_12, k141_279_13